One subsystem of EMBL GEMs Lactobacillus suebicus DSM 5007 KCTC 3549, a genome-scale metabolic model of Lactobacillus suebicus DSM 5007 KCTC 3549: 3 reactions and 5 genes.
The model file names no subsystems; reactions are grouped by the subsystem or pathway that their identifiers have in BiGG, VMH, KEGG or MetaCyc, so a group may be only a fragment of its pathway.

reaction | equation | compartment | EC | gene rule | PMID
Malic enzyme (NAD) | L-Malate + NAD+ => CO2 + NADH + Pyruvate | cytosol | 1.1.1.39 | WP_010620970.1 or WP_010623262.1 | -
Inorganic diphosphatase | H2O + Diphosphate => H+ + 2 Phosphate | cytosol | 3.6.1.1 | WP_010621345.1 or WP_010622178.1 or WP_010623223.1 | -
Inorganic triphosphatase | H2O + Inorganic triphosphate => H+ + Phosphate + Diphosphate | cytosol | 3.6.1.25 | WP_010621345.1 or WP_010623223.1 | -

Subsystem: Anaplerotic Reactions